AGORA 1.03 Cloacibacillus evryensis DSM 19522: Cell wall biosynthesis
Organism: Cloacibacillus evryensis DSM 19522
35 reactions and 23 genes.

1. R07384
   CMP + 2 H+ + Plasmenylethanolamine <-> 1-Alkenyl-2-acylglycerol + CDP-ethanolamine(1-)  (cytosol)
   Genes: g.216301.CDS.1287

2. Ethanolamine ammonia-lyase, EC 4.3.1.7
   Ethanolamine -> acetaldehyde + Ammonium  (cytosol)
   Genes: g.216301.CDS.263 or g.216301.CDS.285 or g.216301.CDS.1711

3. Ethanolamine phosphorylase
   Ethanolamine + phosphate -> (2-Aminoethyl)phosphonate + Hydrogen peroxide  (cytosol)
   Genes: g.216301.CDS.288

4. glucosamine-1-phosphate N-acetyltransferase, EC 2.3.1.157, 2.3.1.4
   Acetyl-CoA + D-Glucosamine 1-phosphate -> N-Acetyl-D-glucosamine 1-phosphate + CoA + H+  (cytosol)
   Genes: g.216301.CDS.1249 and g.216301.CDS.1249

5. glutamine synthetase (uaaAgld), EC 6.3.1.2
   ATP + Ammonium + Undecaprenyl-diphospho-N-acetylmuramoyl-(N-acetylglucosamine)-L-alanyl-D-glutamyl-L-lysyl-D-alanyl-D-alanine -> ADP + H+ + phosphate + Undecaprenyl-diphospho-N-acetylmuramoyl-(N-acetylglucosamine)-L-alanyl-D-glutaminyl-L-lysyl-D-alanyl-D-alanine  (cytosol)
   Genes: g.216301.CDS.694 or g.216301.CDS.2939

6. Hexadecanoyl(palmitoyl)-glycerol-3-phosphate O-acyltransferase
   Glycerol 3-phosphate + fa6coa,Iso-C16:0 CoA Isohexadecanoyl-CoA <-> 1-hexadecanoyl-sn-glycerol 3-phosphate + CoA  (cytosol)
   Genes: g.216301.CDS.1933 and g.216301.CDS.2661

7. phosphoglucosamine mutase, EC 5.4.2.10
   D-Glucosamine 1-phosphate <-> D-Glucosamine 6-phosphate  (cytosol)
   Genes: g.216301.CDS.1059

8. Stearoyl-glycerol-3-phosphate O-acyltransferase
   Glycerol 3-phosphate + Stearoyl-CoA (n-C18:0CoA) -> 1-octadecanoyl-sn-glycerol 3-phosphate + CoA  (cytosol)
   Genes: g.216301.CDS.2661 and g.216301.CDS.1933

9. Tetradecanoyl-CoA(myristoyl)-glycerol-3-phosphate O-acyltransferase
   Glycerol 3-phosphate + Tetradecanoyl-CoA (n-C14:0CoA) <-> 1-tetradecanoyl-sn-glycerol 3-phosphate + CoA  (cytosol)
   Genes: g.216301.CDS.1933 and g.216301.CDS.2661

10. DTDP-4-Dehydrorhamnose 3, 5-Epimerase, EC 5.1.3.13
   dTDP-4-dehydro-6-deoxy-alpha-D-glucose(2-) -> dTDP-4-dehydro-6-deoxy-L-mannose(2-)  (cytosol)
   Genes: unknown gene

11. myristoyl-lipoteichoic acid synthesis (n=24), linked, N-acetylglucosamine substituted
   Myristoyllipoteichoic acid (n=24), linked, unsubstituted + 24 UDP-N-acetyl-alpha-D-glucosamine(2-) <-> 24 H+ + Myristoyllipoteichoic acid (n=24), linked, N-acetyl-D-glucosamine + 24 UDP  (cytosol)
   Genes: g.216301.CDS.1759

12. palmitoyl-lipoteichoic acid synthesis (n=24), linked, N-acetylglucosamine substituted
   Palmitoyllipoteichoic acid (n=24), linked, unsubstituted + 24 UDP-N-acetyl-alpha-D-glucosamine(2-) <-> 24 H+ + Palmitoyllipoteichoic acid (n=24), linked, N-acetyl-D-glucosamine + 24 UDP  (cytosol)
   Genes: g.216301.CDS.1759

13. stearoyl-lipoteichoic acid synthesis (n=24), linked, N-acetylglucosamine substituted
   Stearoyllipoteichoic acid (n=24), linked, unsubstituted + 24 UDP-N-acetyl-alpha-D-glucosamine(2-) <-> 24 H+ + Stearoyllipoteichoic acid (n=24), linked, N-acetyl-D-glucosamine + 24 UDP  (cytosol)
   Genes: g.216301.CDS.1759

14. anteisopentadecanoyl-lipoteichoic acid synthesis (n=24), linked, N-acetylglucosamine substituted
   Anteisopentadecanoyllipoteichoic acid (n=24), linked, unsubstituted + 24 UDP-N-acetyl-alpha-D-glucosamine(2-) <-> Anteisopentadecanoyllipoteichoic acid (n=24), linked, N-acetyl-D-glucosamine + 24 H+ + 24 UDP  (cytosol)
   Genes: g.216301.CDS.1759

15. anteisoheptadecanoyl-lipoteichoic acid synthesis (n=24), linked, N-acetylglucosamine substituted
   Anteisoheptadecanoyllipoteichoic acid (n=24), linked, unsubstituted + 24 UDP-N-acetyl-alpha-D-glucosamine(2-) <-> Anteisoheptadecanoyllipoteichoic acid (n=24), linked, N-acetyl-D-glucosamine + 24 H+ + 24 UDP  (cytosol)
   Genes: g.216301.CDS.1759

16. isotetradecanoyl-lipoteichoic acid synthesis (n=24), linked, N-acetylglucosamine substituted
   Isotetradecanoyllipoteichoic acid (n=24), linked, unsubstituted + 24 UDP-N-acetyl-alpha-D-glucosamine(2-) <-> 24 H+ + Isotetradecanoyllipoteichoic acid (n=24), linked, N-acetyl-D-glucosamine + 24 UDP  (cytosol)
   Genes: g.216301.CDS.1759

17. isopentadecanoyl-lipoteichoic acid synthesis (n=24), linked, N-acetylglucosamine substituted
   Isopentadecanoyllipoteichoic acid (n=24), linked, unsubstituted + 24 UDP-N-acetyl-alpha-D-glucosamine(2-) <-> 24 H+ + Isopentadecanoyllipoteichoic acid (n=24), linked, N-acetyl-D-glucosamine + 24 UDP  (cytosol)
   Genes: g.216301.CDS.1759

18. isohexadecanoyl-lipoteichoic acid synthesis (n=24), linked, N-acetylglucosamine substituted
   Isohexadecanoyllipoteichoic acid (n=24), linked, unsubstituted + 24 UDP-N-acetyl-alpha-D-glucosamine(2-) <-> 24 H+ + Isohexadecanoyllipoteichoic acid (n=24), linked, N-acetyl-D-glucosamine + 24 UDP  (cytosol)
   Genes: g.216301.CDS.1759

19. isoheptadecanoyl-lipoteichoic acid synthesis (n=24), linked, N-acetylglucosamine substituted
   Isoheptadecanoyllipoteichoic acid (n=24), linked, unsubstituted + 24 UDP-N-acetyl-alpha-D-glucosamine(2-) <-> 24 H+ + Isoheptadecanoyllipoteichoic acid (n=24), linked, N-acetyl-D-glucosamine + 24 UDP  (cytosol)
   Genes: g.216301.CDS.1759

20. UDP-N-acetylenolpyruvoylglucosamine reductase, EC 1.3.1.98
   H+ + NADPH + UDP-N-acetyl-3-O-(1-carboxyvinyl)-D-glucosamine -> NADP+ + UDP-N-acetylmuramate  (cytosol)
   Genes: g.216301.CDS.1641

21. UDP-N-acetylmuramoyl-L-alanine synthetase, EC 6.3.2.8
   L-alanine + ATP + UDP-N-acetylmuramate -> ADP + H+ + phosphate + UDP-N-acetylmuramoyl-L-alanine  (cytosol)
   Genes: g.216301.CDS.1110

22. UDP-N-acetylmuramoyl-L-alanyl-D-glutamate synthetase, EC 6.3.2.9
   ATP + D-Glutamate + UDP-N-acetylmuramoyl-L-alanine -> ADP + H+ + phosphate + UDP-N-acetylmuramoyl-L-alanyl-D-glutamate  (cytosol)
   Genes: g.216301.CDS.1433

23. UDP-N-acetylmuramoyl-L-alanyl-D-glutamyl-meso-2,6-diaminopimelate synthetase, EC 6.3.2.13
   meso-2,6-Diaminoheptanedioate + ATP + UDP-N-acetylmuramoyl-L-alanyl-D-glutamate -> ADP + H+ + phosphate + UDP-N-acetylmuramoyl-L-alanyl-D-gamma-glutamyl-meso-2,6-diaminopimelate  (cytosol)
   Genes: g.216301.CDS.1496 or g.216301.CDS.1818

24. UDP-N-acetylmuramoyl-L-alanyl-D-glutamyl-meso-2,6-diaminopimeloyl-D-alanyl-D-alanine synthetase, EC 6.3.2.10
   D-Alanyl-D-alanine + ATP + UDP-N-acetylmuramoyl-L-alanyl-D-gamma-glutamyl-meso-2,6-diaminopimelate -> ADP + H+ + phosphate + UDP-N-acetylmuramoyl-L-alanyl-D-glutamyl-meso-2,6-diaminopimeloyl-D-alanyl-D-alanine  (cytosol)
   Genes: g.216301.CDS.1566

25. phospho-N-acetylmuramoyl-pentapeptide-transferase (meso-2,6-diaminopimelate), EC 2.7.8.13
   Undecaprenyl phosphate + UDP-N-acetylmuramoyl-L-alanyl-D-glutamyl-meso-2,6-diaminopimeloyl-D-alanyl-D-alanine -> Undecaprenyl-diphospho-N-acetylmuramoyl-L-alanyl-D-glutamyl-meso-2,6-diaminopimeloyl-D-alanyl-D-alanine + UMP  (cytosol)
   Genes: g.216301.CDS.1287

26. UDP-N-acetylglucosamine-N-acetylmuramyl-(pentapeptide)pyrophosphoryl-undecaprenol N-acetylglucosamine transferase, EC 2.4.1.227
   UDP-N-acetyl-alpha-D-glucosamine(2-) + Undecaprenyl-diphospho-N-acetylmuramoyl-L-alanyl-D-glutamyl-meso-2,6-diaminopimeloyl-D-alanyl-D-alanine -> H+ + Undecaprenyl-diphospho-N-acetylmuramoyl-(N-acetylglucosamine)-L-ala-D-glu-meso-2,6-diaminopimeloyl-D-ala-D-ala + UDP  (cytosol)
   Genes: g.216301.CDS.1148

27. glutamine synthetase (uaagmda), EC 6.3.1.2
   ATP + Ammonium + Undecaprenyl-diphospho-N-acetylmuramoyl-(N-acetylglucosamine)-L-ala-D-glu-meso-2,6-diaminopimeloyl-D-ala-D-ala -> ADP + H+ + phosphate + Undecaprenyl-diphospho-N-acetylmuramoyl-(N-acetylglucosamine)-L-alanyl-D-glutaminyl-meso-2,6-diaminopimeloyl-D-alanyl-D-alanine  (cytosol)
   Genes: g.216301.CDS.694 or g.216301.CDS.2939

28. Peptidoglycan subunit synthesis
   Peptidoglycan polymer (n-1 subunits) + H+ + Undecaprenyl-diphospho-N-acetylmuramoyl-(N-acetylglucosamine)-L-ala-D-glu-meso-2,6-diaminopimeloyl-D-ala-D-ala -> Peptidoglycan polymer (n subunits) + CO2 + Undecaprenyl diphosphate  (cytosol)
   Genes: g.216301.CDS.1126 or g.216301.CDS.3106

29. undecaprenyl-diphosphatase
   H2O + Undecaprenyl diphosphate -> H+ + phosphate + Undecaprenyl phosphate  (cytosol)
   Genes: g.216301.CDS.1882

30. UDP-N-acetylglucosamine:undecaprenylphosphate N-acetylglucosamine -1-phosphate transferase
   UDP-N-acetyl-alpha-D-glucosamine(2-) + Undecaprenyl phosphate -> UMP + Undecaprenyl diphospho N-acetyl-glucosamine  (cytosol)
   Genes: g.216301.CDS.1759

31. phospho-N-acetylmuramoyl-pentapeptide-transferase (gamma-glutamate), EC 2.7.8.13
   UDP-N-acetylmuramoyl-L-alanyl-gamma-D-glutamyl-L-lysyl-D-alanyl-D-alanine + Undecaprenyl phosphate -> Undecaprenyl-diphospho-N-acetylmuramoyl-L-alanyl-gamma-D-glutamyl-L-lysyl-D-alanyl-D-alanine + UMP  (cytosol)
   Genes: g.216301.CDS.1287

32. UDP-N-acetylglucosamine-N-acetylmuramyl-(pentapeptide)pyrophosphoryl-undecaprenol N-acetylglucosamine transferase, EC 2.4.1.227
   Undecaprenyl-diphospho-N-acetylmuramoyl-L-alanyl-gamma-D-glutamyl-L-lysyl-D-alanyl-D-alanine + UDP-N-acetyl-alpha-D-glucosamine(2-) -> H+ + Undecaprenyl-diphospho-N-acetylmuramoyl-(N-acetylglucosamine)-L-alanyl-gamma-D-glutamyl-L-lysyl-D-alanyl-D-alanine + UDP  (cytosol)
   Genes: g.216301.CDS.1148

33. glutamine synthetase (uaaGgla), EC 6.3.1.2, 6.3.5.-
   ATP + Ammonium + Undecaprenyl-diphospho-N-acetylmuramoyl-(N-acetylglucosamine)-L-alanyl-gamma-D-glutamyl-L-lysyl-D-alanyl-D-alanine -> ADP + H+ + phosphate + Undecaprenyl-diphospho-N-acetylmuramoyl-(N-acetylglucosamine)-L-alanyl-D-isoglutaminyl-L-lysyl-D-alanyl-D-alanine  (cytosol)
   Genes: g.216301.CDS.694 or g.216301.CDS.2939

34. Undecaprenyl diphosphate synthase, EC 2.5.1, 2.5.1.31, 2.5.1.
   Farnesyl diphosphate + 8 Isopentenyl diphosphate -> 8 Diphosphate + Undecaprenyl diphosphate  (cytosol)
   Genes: unknown gene

35. URFGTT, EC 2.1.1.163, 2.1.1.201
   2-Octaprenyl-6-methoxy-1,4-benzoquinone + S-Adenosyl-L-methionine -> 2-Octaprenyl-3-methyl-6-methoxy-1,4-benzoquinone + S-Adenosyl-L-homocysteine + H+  (cytosol)
   Genes: g.216301.CDS.444